2702.165 (emmamglass/bacterialvaginosis_interactions): Phenylalanine metabolism
Organism: Gardnerella vaginalis
6 reactions and 8 genes.
The model file names no subsystems; reactions are grouped by the subsystem or pathway that their identifiers have in BiGG, VMH, KEGG or MetaCyc, so a group may be only a fragment of its pathway.
Gene identifiers with a prefix, such as gvh:HMPREF9231_0240, appear to be sequence matches in KEGG and can belong to other species.

1. Acetaldehyde Dehydrogenase (Acetylating) (rxn32711_c), EC 1.2.1.10
   NAD + CoA + Acetaldehyde <-> NADH + Acetyl-CoA + H+  (cytosol)
   Genes: gvh:HMPREF9231_0240

2. Phenylalanine Transaminase (rxn38254_c), EC 2.6.1.1, 2.6.1.5, 2.6.1.57
   L-Glutamate + Phenylpyruvate <-> 2-Oxoglutarate + L-Phenylalanine  (cytosol)
   Genes: gvg:HMPREF0421_20325 or gvg:HMPREF0421_21299

3. 2-phenylacetamide amidohydrolase (rxn32389_c), EC 3.5.1.4
   2-Phenylacetamide + H2O + H+ <-> NH3 + PACT  (cytosol)
   Genes: vei:Veis_0353 or lagg:B0E33_10030

4. Phenylacetate-Coa Ligase (rxn30045_c), EC 6.2.1.30
   PACT + ATP + CoA -> Phenylacetyl-CoA + PPi + AMP + 2 H+  (cytosol)
   Genes: dwd:DSCW_47150

5. Phenylpyruvate keto-enol-isomerase (rxn01004_c), EC 5.3.2.1
   Phenylpyruvate <-> enol-Phenylpyruvate  (cytosol)
   Genes: sye:Syncc9902_1470

6. N-Benzoylglycine amidohydrolase (rxn01037_c), EC 3.5.1.32
   Hippurate + H2O <-> Glycine + Benzoate  (cytosol)
   Genes: bpsl:WS57_11065